One subsystem of 1834207.0 (lanl/friendlyNets), a genome-scale metabolic model of Erysipelotrichaceae bacterium I46: 104 reactions and 258 genes.
The model file names no subsystems; reactions are grouped by the subsystem or pathway that their identifiers have in BiGG, VMH, KEGG or MetaCyc, so a group may be only a fragment of its pathway.

reaction | equation | compartment | EC | gene rule | PMID
Transport of dicarboxylates, extracellular | H+ [extracellular space] + Fumarate [extracellular space] ⇌ Fumarate [cytosol] + H+ [cytosol] | several | 2.A.56.-.- | WP_002606010.1 | -
Transport of succinate, extracellular | Succinate [extracellular space] + H+ [extracellular space] ⇌ Succinate [cytosol] + H+ [cytosol] | several | 2.A.56.-.- | WP_002606010.1 | -
L-methionine R-oxide transport via ABC system | L-methionine R-oxide [extracellular space] + H2O [cytosol] + ATP [cytosol] → L-methionine R-oxide [cytosol] + ADP [cytosol] + Phosphate [cytosol] + H+ [cytosol] | several | - | WP_008819425.1 and WP_065531109.1 | -
Lead (Pb+2) ABC transporter | Pb [cytosol] + H2O [cytosol] + ATP [cytosol] → Pb [extracellular space] + ADP [cytosol] + Phosphate [cytosol] + H+ [cytosol] | several | - | WP_065530860.1 or WP_065531864.1 or WP_065531958.1 | -
oligopeptide-transporting ATPase | L-alanylglycine [extracellular space] + H2O [cytosol] + ATP [cytosol] → L-alanylglycine [cytosol] + ADP [cytosol] + Phosphate [cytosol] + H+ [cytosol] | several | 3.6.3.23, 3.A.1.5.- | WP_065530628.1 | -
Dipeptide transport via ABC system (ala-thr) | ala-L-Thr-L [extracellular space] + H2O [cytosol] + ATP [cytosol] → ala-L-Thr-L [cytosol] + ADP [cytosol] + Phosphate [cytosol] + H+ [cytosol] | several | 3.A.1.5.- | WP_065530628.1 | -
Dipeptide transport via ABC system (ala-glu) | ala-L-glu-L [extracellular space] + H2O [cytosol] + ATP [cytosol] → ala-L-glu-L [cytosol] + ADP [cytosol] + Phosphate [cytosol] + H+ [cytosol] | several | 3.A.1.5.- | WP_065530628.1 | -
salicin transport via PEP:Pyr PTS | Salicin [extracellular space] + Phosphoenolpyruvate [cytosol] ⇌ Salicin-6P [cytosol] + Pyruvate [cytosol] | several | - | WP_008819704.1 | -
D-glucosamine transport via PEP:Pyr PTS | GLUM [extracellular space] + Phosphoenolpyruvate [cytosol] ⇌ D-Glucosamine phosphate [cytosol] + Pyruvate [cytosol] | several | - | WP_008819704.1 | -
D-fructose transport via PEP:Pyr PTS | D-Fructose [extracellular space] + Phosphoenolpyruvate [cytosol] ⇌ D-fructose-1-phosphate [cytosol] + Pyruvate [cytosol] | several | - | WP_044904211.1 or (WP_065530729.1 and WP_008819704.1 and WP_065530729.1 and (WP_002607937.1 or WP_065530729.1)) or WP_002607937.1 or WP_021420128.1 or WP_044904211.1 or WP_065530459.1 or WP_065530481.1 or WP_002607937.1 or WP_008816363.1 or WP_008818553.1 or WP_021420128.1 or WP_044904211.1 or WP_009588318.1 | -
mannitol transport via PEP:Pyr PTS | D-Mannitol [extracellular space] + Phosphoenolpyruvate [cytosol] ⇌ D-mannitol-1-phosphate [cytosol] + Pyruvate [cytosol] | several | - | WP_008819704.1 or WP_008818855.1 or WP_083745842.1 or WP_009270924.1 or WP_002606458.1 or WP_002608016.1 or WP_008818855.1 or WP_083745842.1 or WP_065530459.1 or WP_065530481.1 or WP_008818855.1 or WP_083745842.1 | -
maltose transport via PEP:Pyr PTS | Maltose [extracellular space] + Phosphoenolpyruvate [cytosol] ⇌ maltose-6-phosphate [cytosol] + Pyruvate [cytosol] | several | - | WP_065532372.1 or WP_065530248.1 or WP_065530276.1 or WP_008819704.1 or WP_065532372.1 or WP_065530248.1 or WP_065530276.1 or WP_065530472.1 or WP_065530472.1 | -
sucrose transport via PEP:Pyr PTS | Sucrose [extracellular space] + Phosphoenolpyruvate [cytosol] ⇌ 6-Phosphosucrose [cytosol] + Pyruvate [cytosol] | several | - | WP_008819704.1 | -
Galactitol transport via PEP:Pyr PTS | Dulcose [extracellular space] + Phosphoenolpyruvate [cytosol] ⇌ Galactitol 1-phosphate [cytosol] + Pyruvate [cytosol] | several | - | ((WP_002606937.1 or WP_044906352.1 or WP_055200674.1) and (WP_065530440.1 or WP_002607023.1) and WP_008819704.1) or WP_002607967.1 or WP_008818278.1 or WP_055200676.1 or WP_002606939.1 or WP_008819627.1 | -
N-Acetyl-D-glucosamine transport via PEP:Pyr PTS | N-Acetyl-D-glucosamine [extracellular space] + Phosphoenolpyruvate [cytosol] ⇌ Pyruvate [cytosol] + N-Acetyl-D-glucosamine 6-phosphate [cytosol] | several | - | WP_008819704.1 | -
arbutin transport via PEP:Pyr PTS | Ursin [extracellular space] + Phosphoenolpyruvate [cytosol] ⇌ Arbutin-6P [cytosol] + Pyruvate [cytosol] | several | - | WP_008819704.1 | -
Fructose transport via PEP:Pyr PTS (f6p generating) (periplasm) | Phosphoenolpyruvate [cytosol] + D-Fructose [extracellular space] ⇌ Pyruvate [cytosol] + D-fructose-6-phosphate [cytosol] | several | - | WP_065532119.1 or WP_065532117.1 or WP_065532118.1 or WP_065532120.1 | -
D-sorbitol transport via PEP:Pyr PTS (periplasm) | Sorbitol [extracellular space] + Phosphoenolpyruvate [cytosol] ⇌ Pyruvate [cytosol] + Sorbitol 6-phosphate [cytosol] | several | - | WP_065530555.1 or WP_099421443.1 or WP_008818416.1 or WP_009270155.1 or WP_008819704.1 or WP_009270682.1 or WP_002607191.1 or WP_009270154.1 or WP_065530555.1 or WP_099421443.1 or WP_008818416.1 or WP_009270155.1 or WP_065532413.1 | -
D-mannose transport via PEP:Pyr PTS | D-Mannose [extracellular space] + Phosphoenolpyruvate [cytosol] ⇌ D-mannose-6-phosphate [cytosol] + Pyruvate [cytosol] | several | - | WP_065532119.1 or WP_065532117.1 or WP_002609500.1 or WP_008818499.1 or WP_065530159.1 or WP_008818345.1 or WP_008816388.1 or WP_002606981.1 or WP_002606363.1 or WP_008816518.1 or WP_002610539.1 or WP_008818876.1 or WP_008726997.1 or WP_002606190.1 or WP_002606850.1 or WP_008818477.1 or WP_002607133.1 or WP_065532392.1 or WP_065530705.1 or WP_065532100.1 or WP_002610573.1 or WP_065531093.1 or WP_065530404.1 or WP_065532118.1 or WP_008818377.1 or WP_044906979.1 or WP_065530160.1 or WP_002606317.1 or WP_002607785.1 or WP_008818376.1 or WP_002609408.1 or WP_065531650.1 or WP_002607260.1 or WP_008816994.1 or WP_002606853.1 or WP_065530242.1 or WP_065532262.1 or WP_065530507.1 or WP_065530585.1 or WP_002607782.1 or WP_065530706.1 or WP_008818203.1 or WP_002606315.1 or WP_008818498.1 or WP_008726996.1 or WP_044903362.1 or WP_065530530.1 or WP_065532517.1 or WP_002605988.1 or WP_002606399.1 or WP_008818252.1 or WP_002610537.1 or WP_009269955.1 or WP_002606849.1 or WP_065532002.1 or WP_008817500.1 or WP_009270025.1 or WP_002606660.1 or WP_009269695.1 or WP_065530144.1 or WP_002607783.1 or WP_008818203.1 or WP_065531660.1 or WP_002606192.1 or WP_065532314.1 or WP_009269899.1 or WP_002606660.1 or WP_008816515.1 or WP_065530145.1 or WP_065530125.1 or WP_008818203.1 or WP_008816454.1 or WP_065531660.1 or WP_065532422.1 or WP_065530598.1 or WP_002606192.1 or WP_065532120.1 or (WP_008819704.1 and (WP_009270038.1 or WP_002606365.1 or WP_008818377.1 or WP_065531098.1 or WP_002606317.1 or WP_002607096.1 or WP_008816306.1 or WP_002607502.1 or WP_002606979.1 or WP_065530242.1 or WP_008818150.1)) | -
D-glucose transport via PEP:Pyr PTS | D-Glucose [extracellular space] + Phosphoenolpyruvate [cytosol] ⇌ Pyruvate [cytosol] + D-glucose-6-phosphate [cytosol] | several | - | WP_008819704.1 or WP_065532372.1 or WP_065530248.1 or WP_065530276.1 or WP_065532372.1 or WP_065530248.1 or WP_065530276.1 or WP_002606045.1 or WP_002606528.1 or WP_044906351.1 or WP_065531659.1 or WP_008818442.1 or WP_002607644.1 or WP_065530187.1 or WP_021420440.1 or WP_008818873.1 or WP_044904306.1 | -
trehalose transport via PEP:Pyr PTS | TRHL [extracellular space] + Phosphoenolpyruvate [cytosol] ⇌ Pyruvate [cytosol] + Trehalose 6-phosphate [cytosol] | several | - | WP_008819704.1 or WP_083745834.1 or WP_083745834.1 | -
cellobiose transport via PEP:Pyr PTS | CELB [extracellular space] + Phosphoenolpyruvate [cytosol] ⇌ Pyruvate [cytosol] + cellobiose 6-phoshate [cytosol] | several | - | WP_002608777.1 or WP_065530498.1 or WP_002606422.1 or WP_009270249.1 or WP_008818312.1 or WP_008819612.1 or WP_009587753.1 or WP_083745833.1 or WP_065532214.1 or WP_065530494.1 or WP_065530627.1 or WP_065530212.1 or WP_065531239.1 or WP_065530506.1 or WP_065532064.1 or WP_008818088.1 or WP_008818329.1 or WP_065530740.1 or WP_065532213.1 or WP_054343871.1 or WP_002607520.1 or WP_002606632.1 or WP_008819614.1 or ((WP_002606633.1 or WP_065532010.1 or WP_065532013.1 or WP_044904362.1 or WP_008818549.1 or WP_065530246.1 or WP_055200703.1) and WP_065530152.1) or WP_065532065.1 or WP_008818311.1 or WP_044907536.1 or WP_008818318.1 or WP_002607081.1 or WP_054343872.1 or WP_002607521.1 or WP_044904539.1 or WP_065532212.1 | -
Cadmium-translocating P-type ATPase | Cd2+ [cytosol] + H2O [cytosol] + ATP [cytosol] → Cd2+ [extracellular space] + ADP [cytosol] + Phosphate [cytosol] + H+ [cytosol] | several | 3.6.3.3, 3.6.3.46, 3.A.3.-.- | WP_065530860.1 or WP_065531864.1 or WP_065531958.1 | -
Cob(1)alamin transport via ABC system (periplasm) | Cbl [extracellular space] + H2O [cytosol] + ATP [cytosol] → Cbl [cytosol] + ADP [cytosol] + Phosphate [cytosol] + H+ [cytosol] | several | 3.6.3.33 | WP_065530522.1 | -
ATP phosphohydrolase (glycerol-3-phosphate-importing) | Glycerol-3-phosphate [extracellular space] + H2O [cytosol] + ATP [cytosol] → ADP [cytosol] + Phosphate [cytosol] + H+ [cytosol] + Glycerol-3-phosphate [cytosol] | several | 3.6.3.20, 7.6.2.j | WP_065531884.1 or WP_065531987.1 | -
nonpolar-amino-acid-transporting ATPase | L-Leucine [extracellular space] + H2O [cytosol] + ATP [cytosol] → L-Leucine [cytosol] + ADP [cytosol] + Phosphate [cytosol] + H+ [cytosol] | several | 3.6.3.22 | WP_065530620.1 or WP_002607321.1 or WP_002607325.1 or WP_002607323.1 or WP_065530621.1 or WP_002607241.1 | -
Branched chain amino acid:H+ symporter (Leucine) | H+ [extracellular space] + L-Leucine [extracellular space] ⇌ H+ [cytosol] + L-Leucine [cytosol] | several | - | WP_065531986.1 | -
chromate transport out via proton antiport | chromate [cytosol] + H+ [extracellular space] ⇌ chromate [extracellular space] + H+ [cytosol] | several | 2.A.51.-.- | WP_065530183.1 or WP_044904493.1 or WP_065531733.1 or WP_065531692.1 or WP_002610423.1 | -
oligopeptide-transporting ATPase | Cys-Gly [extracellular space] + H2O [cytosol] + ATP [cytosol] → Cys-Gly [cytosol] + ADP [cytosol] + Phosphate [cytosol] + H+ [cytosol] | several | 3.6.3.23, 3.A.1.5.- | WP_065530628.1 | -
Ammonia transport via diffusion | NH3 [extracellular space] ⇌ NH3 [cytosol] | several | - | WP_008817379.1 | -
potassium irreversible transport via proton symporter | K+ [extracellular space] + H+ [extracellular space] ⇌ K+ [cytosol] + H+ [cytosol] | several | 2.A.37.-.- | WP_009587525.1 or WP_065531048.1 | -
NMN permease (periplasm) | Nicotinamide ribonucleotide [extracellular space] ⇌ Nicotinamide ribonucleotide [cytosol] | several | - | WP_008818826.1 | -
oligopeptide-transporting ATPase | Gly-Met [extracellular space] + H2O [cytosol] + ATP [cytosol] → Gly-Met [cytosol] + ADP [cytosol] + Phosphate [cytosol] + H+ [cytosol] | several | 3.6.3.23, 3.A.1.5.- | WP_065530628.1 | -
phosphate-transporting ATPase | Phosphate [extracellular space] + H2O [cytosol] + ATP [cytosol] → ADP [cytosol] + 2 Phosphate [cytosol] + H+ [cytosol] | several | 3.6.3.27, 3.A.1.7.-, 7.3.2.1 | WP_065531371.1 or WP_022300286.1 or WP_002606991.1 or WP_065530331.1 or WP_065532141.1 or WP_065531908.1 or WP_065531742.1 or WP_002605795.1 or WP_065531834.1 or WP_065531939.1 or WP_002608370.1 or WP_002608263.1 or WP_065531680.1 or WP_065530888.1 or WP_008819585.1 or WP_065531218.1 or WP_065531372.1 or WP_002609097.1 or WP_002609098.1 or WP_065530175.1 | -
nonpolar-amino-acid-transporting ATPase | L-Methionine [extracellular space] + H2O [cytosol] + ATP [cytosol] → L-Methionine [cytosol] + ADP [cytosol] + Phosphate [cytosol] + H+ [cytosol] | several | 3.6.3.22 | WP_002608623.1 or WP_002610485.1 or WP_065531675.1 or (WP_008819425.1 and WP_065531109.1) | -
zinc transport via ABC system | Zn2+ [extracellular space] + H2O [cytosol] + ATP [cytosol] → Zn2+ [cytosol] + ADP [cytosol] + Phosphate [cytosol] + H+ [cytosol] | several | 3.A.1.15.-, 7.2.2.s | WP_009588340.1 | -
oligopeptide-transporting ATPase | ala-L-asp-L [extracellular space] + H2O [cytosol] + ATP [cytosol] → ala-L-asp-L [cytosol] + ADP [cytosol] + Phosphate [cytosol] + H+ [cytosol] | several | 3.6.3.23, 3.A.1.5.- | WP_065530628.1 | -
Branched chain amino acid:H+ symporter (Isoleucine) | L-Isoleucine [extracellular space] + H+ [extracellular space] ⇌ H+ [cytosol] + L-Isoleucine [cytosol] | several | - | WP_065531986.1 | -
Gly-Phe ABC transporters | Gly-Phe [extracellular space] + H2O [cytosol] + ATP [cytosol] → ADP [cytosol] + Phosphate [cytosol] + H+ [cytosol] + Gly-Phe [cytosol] | several | 3.A.1.5.- | WP_065530628.1 | -
spermidine transport via ABC system | Spermidine [extracellular space] + H2O [cytosol] + ATP [cytosol] → Spermidine [cytosol] + ADP [cytosol] + Phosphate [cytosol] + H+ [cytosol] | several | 3.6.3.31 | WP_065531737.1 or WP_002610060.1 or WP_065531737.1 or WP_002610062.1 | -
D-methionine transport via ABC system | D-Methionine [extracellular space] + H2O [cytosol] + ATP [cytosol] → D-Methionine [cytosol] + ADP [cytosol] + Phosphate [cytosol] + H+ [cytosol] | several | 7.4.2.j | WP_008819425.1 and WP_065531109.1 | -
L-alanine transport in via proton symport | L-Alanine [extracellular space] + H+ [extracellular space] ⇌ L-Alanine [cytosol] + H+ [cytosol] | several | - | WP_022300346.1 | -
Alanine-Sodium symporter | Na+ [extracellular space] + L-Alanine [extracellular space] ⇌ Na+ [cytosol] + L-Alanine [cytosol] | several | - | WP_022300346.1 | -
Gly-Cys ABC transporters | Gly-Cys [extracellular space] + H2O [cytosol] + ATP [cytosol] → ADP [cytosol] + Phosphate [cytosol] + H+ [cytosol] + Gly-Cys [cytosol] | several | 3.A.1.5.- | WP_065530628.1 or WP_065530622.1 or WP_002608080.1 or WP_002608081.1 or WP_009269790.1 | -
putrescine transport via ABC system | Putrescine [extracellular space] + H2O [cytosol] + ATP [cytosol] → Putrescine [cytosol] + ADP [cytosol] + Phosphate [cytosol] + H+ [cytosol] | several | 3.6.3.31 | WP_065531737.1 or WP_002610060.1 or WP_065531737.1 or WP_002610062.1 | -
Xanthine ion-coupled transport | XAN [extracellular space] + H+ [extracellular space] ⇌ H+ [cytosol] + XAN [cytosol] | several | 2.A.40.-.- | WP_002607113.1 | -
oligopeptide-transporting ATPase | Gly-Gln [extracellular space] + H2O [cytosol] + ATP [cytosol] → ADP [cytosol] + Phosphate [cytosol] + H+ [cytosol] + Gly-Gln [cytosol] | several | 3.6.3.23, 3.A.1.5.- | WP_065530628.1 | -
riboflavin transport in via proton symport | Riboflavin [extracellular space] + H+ [extracellular space] ⇌ H+ [cytosol] + Riboflavin [cytosol] | several | - | WP_009271074.1 or WP_022299958.1 | -
3-phenylpropionate transport via proton symport, reversible (periplasm) | Phenylpropanoate [extracellular space] + H+ [extracellular space] ⇌ Phenylpropanoate [cytosol] + H+ [cytosol] | several | - | WP_065531306.1 | -
ATP phosphohydrolase (vitamin B12-importing) | Vitamin B12r [extracellular space] + H2O [cytosol] + ATP [cytosol] → Vitamin B12r [cytosol] + ADP [cytosol] + Phosphate [cytosol] + H+ [cytosol] | several | 3.6.3.33 | WP_065530522.1 | -
D-alanine transport via proton symport | D-Alanine [extracellular space] + H+ [extracellular space] ⇌ H+ [cytosol] + D-Alanine [cytosol] | several | 2.A.3.1.- | WP_022300346.1 | -
K(+)-importing ATPase | H2O [cytosol] + ATP [cytosol] + K+ [extracellular space] → ADP [cytosol] + Phosphate [cytosol] + H+ [cytosol] + K+ [cytosol] | several | 3.6.3.10, 3.6.3.12, 7.2.2.d | WP_065531050.1 or WP_002608534.1 or WP_065531051.1 | -
iron (II) transport via diffusion (extracellular to periplasm) | Fe2+ [cytosol] ⇌ Fe2+ [extracellular space] | several | - | WP_065531622.1 or WP_065531662.1 or WP_065531104.1 or WP_065531857.1 | -
Maltose-ABC transport | H2O [cytosol] + ATP [cytosol] + Maltose [extracellular space] → ADP [cytosol] + Phosphate [cytosol] + H+ [cytosol] + Maltose [cytosol] | several | 3.6.3.18, 3.6.3.19, 3.A.1.1.- | WP_002609469.1 or WP_002609468.1 | -
Glycine betaine transport via ABC system | BET [extracellular space] + H2O [cytosol] + ATP [cytosol] → BET [cytosol] + ADP [cytosol] + Phosphate [cytosol] + H+ [cytosol] | several | 3.A.1.12.- | WP_065530225.1 | -
Gly-Try ABC transporters | Gly-Tyr [extracellular space] + H2O [cytosol] + ATP [cytosol] → ADP [cytosol] + Phosphate [cytosol] + H+ [cytosol] + Gly-Tyr [cytosol] | several | 3.A.1.5.- | WP_065530628.1 | -
ATP phosphohydrolase (ferric-ion-transporting) | fe3 [extracellular space] + H2O [cytosol] + ATP [cytosol] → fe3 [cytosol] + ADP [cytosol] + Phosphate [cytosol] + H+ [cytosol] | several | 3.6.3.30, 7.2.2.e | WP_065530521.1 | -
Proton sodium antiport | H+ [cytosol] + Na+ [extracellular space] ⇌ H+ [extracellular space] + Na+ [cytosol] | several | - | WP_008817722.1 | -
nonpolar-amino-acid-transporting ATPase | L-Proline [extracellular space] + H2O [cytosol] + ATP [cytosol] → ADP [cytosol] + Phosphate [cytosol] + H+ [cytosol] + L-Proline [cytosol] | several | 3.6.3.22 | WP_065530225.1 | -
phosphonate-transporting ATPase | Phosphonate [extracellular space] + H2O [cytosol] + ATP [cytosol] → Phosphonate [cytosol] + ADP [cytosol] + Phosphate [cytosol] + H+ [cytosol] | several | 3.6.3.28, 7.3.2.2 | WP_009269467.1 or WP_065530917.1 or WP_002608296.1 | -
cobalt (Co+2) transport via diffusion (extracellular to periplasm) | Co2+ [cytosol] ⇌ Co2+ [extracellular space] | several | - | WP_065531060.1 | -
L-methionine S-oxide transport via ABC system | L-Methionine S-oxide [extracellular space] + H2O [cytosol] + ATP [cytosol] → ADP [cytosol] + Phosphate [cytosol] + H+ [cytosol] + L-Methionine S-oxide [cytosol] | several | - | WP_008819425.1 and WP_065531109.1 | -
Mercury (Hg+2) ABC transporter (periplasm) | Hg2+ [cytosol] + H2O [cytosol] + ATP [cytosol] → Hg2+ [extracellular space] + ADP [cytosol] + Phosphate [cytosol] + H+ [cytosol] | several | - | WP_065530860.1 or WP_065531864.1 or WP_065531958.1 | -
oligopeptide-transporting ATPase | Ala-Leu [extracellular space] + H2O [cytosol] + ATP [cytosol] → ADP [cytosol] + Phosphate [cytosol] + H+ [cytosol] + Ala-Leu [cytosol] | several | 3.6.3.23, 3.A.1.5.- | WP_065530628.1 | -
oligopeptide-transporting ATPase | gly-asp-L [extracellular space] + H2O [cytosol] + ATP [cytosol] → ADP [cytosol] + Phosphate [cytosol] + H+ [cytosol] + gly-asp-L [cytosol] | several | 3.6.3.23 | WP_065530628.1 | -
phosphate transport in/out via three Na+ symporter | Phosphate [extracellular space] + 3 Na+ [extracellular space] ⇌ Phosphate [cytosol] + 3 Na+ [cytosol] | several | 2.A.58.-.- | WP_002609093.1 or WP_065530966.1 or WP_009269444.1 | -
Dipeptide transport via ABC system (gly-pro-L) | gly-pro-L [extracellular space] + H2O [cytosol] + ATP [cytosol] → ADP [cytosol] + Phosphate [cytosol] + H+ [cytosol] + gly-pro-L [cytosol] | several | 3.A.1.5.- | WP_065530628.1 | -
Gly-Leu ABC transporters | Gly-Leu [extracellular space] + H2O [cytosol] + ATP [cytosol] → ADP [cytosol] + Phosphate [cytosol] + H+ [cytosol] + Gly-Leu [cytosol] | several | 3.A.1.5.- | WP_065530628.1 | -
nonpolar-amino-acid-transporting ATPase | H2O [cytosol] + ATP [cytosol] + L-Isoleucine [extracellular space] → ADP [cytosol] + Phosphate [cytosol] + H+ [cytosol] + L-Isoleucine [cytosol] | several | 3.6.3.22 | WP_065530620.1 or WP_002607321.1 or WP_002607325.1 or WP_002607323.1 or WP_065530621.1 or WP_002607241.1 | -
Biotin ABC transporter | BIOT [extracellular space] + H2O [cytosol] + ATP [cytosol] → ADP [cytosol] + Phosphate [cytosol] + H+ [cytosol] + BIOT [cytosol] | several | - | WP_008819685.1 | -
potassium transport out via proton antiport | H+ [extracellular space] + K+ [cytosol] ⇌ H+ [cytosol] + K+ [extracellular space] | several | 2.A.37.-.- | WP_065531047.1 | -
Vitamin ABC transport | Vitamin B12 [extracellular space] + H2O [cytosol] + ATP [cytosol] → Vitamin B12 [cytosol] + ADP [cytosol] + Phosphate [cytosol] + H+ [cytosol] | several | - | WP_065530522.1 | -
Dipeptide transport via ABC system (gly-glu) | gly-glu-L [extracellular space] + H2O [cytosol] + ATP [cytosol] → ADP [cytosol] + Phosphate [cytosol] + H+ [cytosol] + gly-glu-L [cytosol] | several | - | WP_065530628.1 | -
L-valine transport in via proton symport | L-Valine [extracellular space] + H+ [extracellular space] ⇌ H+ [cytosol] + L-Valine [cytosol] | several | - | WP_065531986.1 | -
oligopeptide-transporting ATPase | Ala-Gln [extracellular space] + H2O [cytosol] + ATP [cytosol] → ADP [cytosol] + Phosphate [cytosol] + H+ [cytosol] + Ala-Gln [cytosol] | several | 3.6.3.23, 3.A.1.5.- | WP_065530628.1 | -
Uracil permease | Uracil [extracellular space] + H+ [extracellular space] ⇌ H+ [cytosol] + Uracil [cytosol] | several | 2.A.40.-.- | WP_008818922.1 or WP_008818922.1 or WP_002607113.1 | -
Dipeptide transport via ABC system (met-ala) | met-L-ala-L [extracellular space] + H2O [cytosol] + ATP [cytosol] → ADP [cytosol] + Phosphate [cytosol] + H+ [cytosol] + met-L-ala-L [cytosol] | several | 3.A.1.5.- | WP_065530628.1 | -
nonpolar-amino-acid-transporting ATPase | H2O [cytosol] + ATP [cytosol] + L-Valine [extracellular space] → ADP [cytosol] + Phosphate [cytosol] + H+ [cytosol] + L-Valine [cytosol] | several | 3.6.3.22 | WP_065530620.1 or WP_002607321.1 or WP_002607325.1 or WP_002607323.1 or WP_065530621.1 or WP_002607241.1 | -
Dipeptide transport via ABC system (gly-asn) | gly-asn-L [extracellular space] + H2O [cytosol] + ATP [cytosol] → gly-asn-L [cytosol] + ADP [cytosol] + Phosphate [cytosol] + H+ [cytosol] | several | 3.A.1.5.- | WP_065530628.1 | -
Potassium uptake | K+ [extracellular space] ⇌ K+ [cytosol] | several | 1.A.1.-.- | WP_008819155.1 or WP_065531316.1 | -
oligopeptide-transporting ATPase | Ala-His [extracellular space] + H2O [cytosol] + ATP [cytosol] → ADP [cytosol] + Phosphate [cytosol] + H+ [cytosol] + Ala-His [cytosol] | several | 3.6.3.23, 3.A.1.5.- | WP_065530628.1 | -
thiamine transport via ABC system | Thiamin [extracellular space] + H2O [cytosol] + ATP [cytosol] → ADP [cytosol] + Phosphate [cytosol] + H+ [cytosol] + Thiamin [cytosol] | several | 7.6.2.p | WP_065532380.1 | -
2-Aminoethylphosphonate transport via ABC system | Ciliatine [extracellular space] + H2O [cytosol] + ATP [cytosol] → ADP [cytosol] + Phosphate [cytosol] + H+ [cytosol] + Ciliatine [cytosol] | several | - | WP_065530676.1 or WP_065530675.1 | -
Adenosylcobalamin transport via ABC system (periplasm) | Calomide [extracellular space] + H2O [cytosol] + ATP [cytosol] → ADP [cytosol] + Phosphate [cytosol] + H+ [cytosol] + Calomide [cytosol] | several | 3.6.3.33 | WP_065530522.1 | -
Chloride/proton antiport | 2 Cl- [extracellular space] + H+ [cytosol] ⇌ 2 Cl- [cytosol] + H+ [extracellular space] | several | - | WP_065531755.1 | -
H2Ot5 | H2O [cytosol] → H2O [extracellular space] | several | - | - | -
O2 transport via diffusion | O2 [extracellular space] ⇌ O2 [cytosol] | several | - | - | -
CO2 transporter via diffusion | CO2 [extracellular space] ⇌ CO2 [cytosol] | several | - | - | -
calcium transport in/out via proton antiporter | Ca2+ [extracellular space] + H+ [cytosol] → Ca2+ [cytosol] + H+ [extracellular space] | several | 2.A.19.-.- | - | -
Transport of 7,8-diaminononanoate, extracellular | 7-8-Diaminononanoate [cytosol] + H+ [cytosol] → H+ [extracellular space] + 7-8-Diaminononanoate [extracellular space] | several | - | - | -
Heme transport via ABC system | H2O [cytosol] + ATP [cytosol] + Heme [extracellular space] → ADP [cytosol] + Phosphate [cytosol] + Heme [cytosol] + H+ [cytosol] | several | - | - | -
manganese transport in via proton symport | Mn2+ [extracellular space] + H+ [extracellular space] → Mn2+ [cytosol] + H+ [cytosol] | several | 2.A.55.-.- | - | -
folate transport via proton simport | H+ [extracellular space] + Folate [extracellular space] → H+ [cytosol] + Folate [cytosol] | several | - | - | -
1,2 diacylglycerol transport via flipping (periplasm to cytoplasm, n-C18:0) | 1,2-Diacyl-sn-glycerol dioctadecanoyl [extracellular space] → 1,2-Diacyl-sn-glycerol dioctadecanoyl [cytosol] | several | - | - | -
ATP phosphohydrolase (disaccharide-importing) | H2O [cytosol] + ATP [cytosol] + Sucrose [extracellular space] → ADP [cytosol] + Phosphate [cytosol] + H+ [cytosol] + Sucrose [cytosol] | several | 3.6.3.18 | - | -
TRANS-RXNBWI-115525 | H+ [cytosol] + fe3 [extracellular space] → H+ [extracellular space] + fe3 [cytosol] | several | - | - | -
Nitrate reductase (Ubiquinol-8) | H+ [extracellular space] + Nitrate [cytosol] + Ubiquinol-8 [cytosol] → H2O [cytosol] + Nitrite [cytosol] + Ubiquinone-8 [cytosol] | several | 1.7.99.4 | - | -
Copper transport via ABC system | Cu2+ [extracellular space] + H2O [cytosol] + ATP [cytosol] → Cu2+ [cytosol] + ADP [cytosol] + Phosphate [cytosol] + H+ [cytosol] | several | - | WP_065530860.1 or WP_065531864.1 or WP_065531958.1 | -
Copper-transporting ATPase | H2O [cytosol] + ATP [cytosol] + Cu2+ [cytosol] → ADP [cytosol] + Phosphate [cytosol] + Cu2+ [extracellular space] + H+ [cytosol] | several | 3.6.3.-, 3.6.3.4, 3.A.3.-.- | WP_065530860.1 or WP_065531864.1 or WP_065531958.1 | -
magnesium transport in/out via permease (no H+) | Mg [cytosol] ⇌ Mg [extracellular space] | several | 1.A.35.-.- | WP_065531060.1 | -
Mg2+-importing ATPase | H2O [cytosol] + ATP [cytosol] + Mg [extracellular space] → ADP [cytosol] + Phosphate [cytosol] + H+ [cytosol] + Mg [cytosol] | several | 3.6.3.2, 7.2.2.m | - | -
magnesium (Mg+2) transport in/out via proton antiport (periplasm) | 2 H+ [cytosol] + Mg [extracellular space] → 2 H+ [extracellular space] + Mg [cytosol] | several | - | - | -
cytochrome-aa oxidase (2 protons translocated) | cytochrome-aa-red [cytosol] + 0.5 O2 [cytosol] + 4 H+ [cytosol] → cytochrome-aa-ox [cytosol] + H2O [cytosol] + 2 H+ [extracellular space] | several | - | - | -
cytochrome-aa reductase (menaquinol: 2 protons) | Menaquinol 8 [cytosol] + cytochrome-aa-ox [cytosol] → 2 H+ [extracellular space] + Menaquinone 8 [cytosol] + cytochrome-aa-red [cytosol] | several | - | - | -

Subsystem: Transport